Fatty acid synthesis in Streptococcus agalactiae GB00206
Subsystem of AGORA2 Streptococcus agalactiae GB00206, a genome-scale metabolic model of Streptococcus agalactiae GB00206, version 2.01. It holds 120 reactions and 9 genes.

reaction | equation | compartment | EC | gene rule | PMID
3OAS10M11: 10-methyl-undecanoyl-ACPmalonyl-[acyl-carrier-protein] C-acyltransferase (decarboxylating) | 10-methyl-undecanoyl-ACP + H+ + Malonyl-[acyl-carrier protein] → 12-methyl-3-oxo-tridecanoyl-ACP + acyl carrier protein + CO2 | cytosol | 2.3.1.41 | (SAG0316_RS120130 or SAG0316_RS118200) and SAG0316_RS118175 | -
3OAR12M13: 12-methyl-3-oxo-tridecanoyl-ACPNADP+ oxidoreductase | 12-methyl-3-oxo-tridecanoyl-ACP + H+ + NADPH ⇌ 12-methyl-3-hydroxy-tridecanoyl-ACP + NADP+ | cytosol | 1.1.1.100 | SAG0316_RS118195 or SAG0316_RS120165 | -
3OAS12M13: 12-methyl-tridecanoyl-ACPmalonyl-[acyl-carrier-protein] C-acyltransferase (decarboxylating) | 12-methyl-tridecanoyl-ACP + H+ + Malonyl-[acyl-carrier protein] → 14-methyl-3-oxo-pentadecanoyl-ACP + acyl carrier protein + CO2 | cytosol | 2.3.1.41 | (SAG0316_RS120130 or SAG0316_RS118200) and SAG0316_RS118175 | -
3OAR14M15: 14-methyl-3-oxo-pentadecanoyl-ACPNADP+ oxidoreductase | 14-methyl-3-oxo-pentadecanoyl-ACP + H+ + NADPH ⇌ 14-methyl-3-hydroxy-pentadecanoyl-ACP + NADP+ | cytosol | 1.1.1.100 | SAG0316_RS120165 or SAG0316_RS118195 | -
3OAS2M3: 2-methylpropionyl-ACPmalonyl-[acyl-carrier-protein] C-acyltransferase (decarboxylating) | 2-methylpropionyl-ACP,isobutyryl-ACP + H+ + Malonyl-[acyl-carrier protein] → 4-methyl-3-oxo-pentanoyl-ACP + acyl carrier protein + CO2 | cytosol | 2.3.1.41 | (SAG0316_RS118200 or SAG0316_RS120130) and SAG0316_RS118175 | -
3OAR4M5: 4-methyl-3-oxo-pentanoyl-ACPNADP+ oxidoreductase | 4-methyl-3-oxo-pentanoyl-ACP + H+ + NADPH ⇌ 4-methyl-3-hydroxy-pentanoyl-ACP + NADP+ | cytosol | 1.1.1.100 | SAG0316_RS120165 or SAG0316_RS118195 | -
3OAS3M4: 3-methylbutanoyl-ACPmalonyl-[acyl-carrier-protein] C-acyltransferase (decarboxylating) | 3-methylbutanoyl-ACP,isovaleryl-ACP + H+ + Malonyl-[acyl-carrier protein] → 5-methyl-3-oxo-hexanoyl-ACP + acyl carrier protein + CO2 | cytosol | 2.3.1.41 | (SAG0316_RS120130 or SAG0316_RS118200) and SAG0316_RS118175 | -
3OAR5M6: 5-methyl-3-oxo-hexanoyl-ACPNADP+ oxidoreductase | 5-methyl-3-oxo-hexanoyl-ACP + H+ + NADPH ⇌ 5-methyl-3-hydroxy-hexanoyl-ACP + NADP+ | cytosol | 1.1.1.100 | SAG0316_RS120165 or SAG0316_RS118195 | -
3HAD5M6: 5-methyl-3-hydroxy-hexanoyl-ACP hydro-lyase | 5-methyl-3-hydroxy-hexanoyl-ACP → 5-methyl-trans-hex-2-enoyl-ACP + H2O | cytosol | 4.2.1.59 | - | -
EAR5M6: 5mthex2eACP[c][e]:nad[c]P+ oxidoreductase (A-specific) | 5-methyl-trans-hex-2-enoyl-ACP + H+ + NADPH → 5-methyl-hexanoyl-ACP + NADP+ | cytosol | 1.3.1.10 | - | -
3OAS5M6: 5-methyl-hexanoyl-ACPmalonyl-[acyl-carrier-protein] C-acyltransferase (decarboxylating) | 5-methyl-hexanoyl-ACP + H+ + Malonyl-[acyl-carrier protein] → 7-methyl-3-oxo-octanoyl-ACP + acyl carrier protein + CO2 | cytosol | 2.3.1.41 | (SAG0316_RS120130 or SAG0316_RS118200) and SAG0316_RS118175 | -
3OAR7M8: 7-methyl-3-oxo-octanoyl-ACPNADP+ oxidoreductase | 7-methyl-3-oxo-octanoyl-ACP + H+ + NADPH ⇌ 7-methyl-3-hydroxy-octanoyl-ACP + NADP+ | cytosol | 1.1.1.100 | SAG0316_RS118195 or SAG0316_RS120165 | -
3HAD7M8: 7-methyl-3-hydroxy-octanoyl-ACP hydro-lyase | 7-methyl-3-hydroxy-octanoyl-ACP → 7-methyl-trans-oct-2-enoyl-ACP + H2O | cytosol | 4.2.1.59 | - | -
EAR7M8: 7mtoct2eACP[c][e]:nad[c]P+ oxidoreductase (A-specific) | 7-methyl-trans-oct-2-enoyl-ACP + H+ + NADPH → 7-methyl-octanoyl-ACP + NADP+ | cytosol | 1.3.1.10 | - | -
3OAS7M8: 7-methyl-octanoyl-ACPmalonyl-[acyl-carrier-protein] C-acyltransferase (decarboxylating) | 7-methyl-octanoyl-ACP + H+ + Malonyl-[acyl-carrier protein] → 9-methyl-3-oxo-decanoyl-ACP + acyl carrier protein + CO2 | cytosol | 2.3.1.41 | (SAG0316_RS118200 or SAG0316_RS120130) and SAG0316_RS118175 | -
3OAR9M10: 9-methyl-3-oxo-decanoyl-ACPNADP+ oxidoreductase | 9-methyl-3-oxo-decanoyl-ACP + H+ + NADPH ⇌ 9-methyl-3-hydroxy-decanoyl-ACP + NADP+ | cytosol | 1.1.1.100 | SAG0316_RS120165 or SAG0316_RS118195 | -
3HAD9M10: 9-methyl-3-hydroxy-decanoyl-ACP hydro-lyase | 9-methyl-3-hydroxy-decanoyl-ACP → 9-methyl-trans-dec-2-enoyl-ACP + H2O | cytosol | 4.2.1.59 | - | -
EAR9M10x: 9-methyl-trans-dec-2-enoyl-ACPNAD+ oxidoreductase (A-specific) | 9-methyl-trans-dec-2-enoyl-ACP + H+ + NADH → 9-methyl-decanoyl-ACP + NAD+ | cytosol | 1.3.1.9 | - | -
3OAS9M10: 9-methyl-decanoyl-ACPmalonyl-[acyl-carrier-protein] C-acyltransferase (decarboxylating) | 9-methyl-decanoyl-ACP + H+ + Malonyl-[acyl-carrier protein] → 11-methyl-3-oxo-dodecanoyl-ACP + acyl carrier protein + CO2 | cytosol | 2.3.1.41 | SAG0316_RS118175 and (SAG0316_RS118200 or SAG0316_RS120130) | -
3OAR11M12: 11-methyl-3-oxo-dodecanoyl-ACPNADP+ oxidoreductase | 11-methyl-3-oxo-dodecanoyl-ACP + H+ + NADPH ⇌ 11-methyl-3-hydroxy-dodecanoyl-ACP + NADP+ | cytosol | 1.1.1.100 | SAG0316_RS118195 or SAG0316_RS120165 | -
3HAD11M12: 11-methyl-3-hydroxy-dodecanoyl-ACP hydro-lyase | 11-methyl-3-hydroxy-dodecanoyl-ACP → 11-methyl-trans-dodec-2-enoyl-ACP + H2O | cytosol | 4.2.1.59 | - | -
EAR11M12x: 11-methyl-trans-dodec-2-enoyl-ACPNAD+ oxidoreductase (A-specific) | 11-methyl-trans-dodec-2-enoyl-ACP + H+ + NADH → 11-methyl-dodecanoyl-ACP + NAD+ | cytosol | 1.3.1.9 | - | -
3OAS11M12: 11-methyl-dodecanoyl-ACPmalonyl-[acyl-carrier-protein] C-acyltransferase (decarboxylating) | 11-methyl-dodecanoyl-ACP + H+ + Malonyl-[acyl-carrier protein] → 13-methyl-3-oxo-tetra-decanoyl-ACP + acyl carrier protein + CO2 | cytosol | 2.3.1.41 | SAG0316_RS118175 and (SAG0316_RS118200 or SAG0316_RS120130) | -
3OAR13M14: 13-methyl-3-oxo-tetra-decanoyl-ACPNADP+ oxidoreductase | 13-methyl-3-oxo-tetra-decanoyl-ACP + H+ + NADPH ⇌ 13-methyl-3-hydroxy-tetra-decanoyl-ACP + NADP+ | cytosol | 1.1.1.100 | SAG0316_RS118195 or SAG0316_RS120165 | -
3HAD13M14: 13-methyl-3-hydroxy-tetra-decanoyl-ACP hydro-lyase | 13-methyl-3-hydroxy-tetra-decanoyl-ACP → 13-methyl-trans-tetra-dec-2-enoyl-ACP + H2O | cytosol | 4.2.1.59 | - | -
EAR13M14x: 13-methyl-trans-tetra-dec-2-enoyl-ACPNAD+ oxidoreductase (A-specific) | 13-methyl-trans-tetra-dec-2-enoyl-ACP + H+ + NADH → 13-methyl-tetra-decanoyl-ACP + NAD+ | cytosol | 1.3.1.9 | - | -
3OAS13M14: 13-methyl-tetra-decanoyl-ACPmalonyl-[acyl-carrier-protein] C-acyltransferase (decarboxylating) | 13-methyl-tetra-decanoyl-ACP + H+ + Malonyl-[acyl-carrier protein] → 15-methyl-3-oxo-hexa-decanoyl-ACP + acyl carrier protein + CO2 | cytosol | 2.3.1.41 | (SAG0316_RS118200 or SAG0316_RS120130) and SAG0316_RS118175 | -
3OAR15M16: 15-methyl-3-oxo-hexa-decanoyl-ACPNADP+ oxidoreductase | 15-methyl-3-oxo-hexa-decanoyl-ACP + H+ + NADPH ⇌ 15-methyl-3-hydroxy-hexa-decanoyl-ACP + NADP+ | cytosol | 1.1.1.100 | SAG0316_RS120165 or SAG0316_RS118195 | -
3HAD15M16: 15-methyl-3-hydroxy-hexa-decanoyl-ACP hydro-lyase | 15-methyl-3-hydroxy-hexa-decanoyl-ACP → 15-methyl-trans-hexa-dec-2-enoyl-ACP + H2O | cytosol | 4.2.1.59 | - | -
EAR15M16: 15mtpalm2eACP[c][e]:nad[c]P+ oxidoreductase (A-specific) | 15-methyl-trans-hexa-dec-2-enoyl-ACP + H+ + NADPH → 15-methyl-hexa-decanoyl-ACP + NADP+ | cytosol | 1.3.1.10 | - | -
3OAS4M3O6: 4-methyl-3-oxo-hexanoyl-ACPmalonyl-[acyl-carrier-protein] C-acyltransferase (decarboxylating) | 2-methylbutanoyl-ACP,2-methylbutyryl-ACP + H+ + Malonyl-[acyl-carrier protein] → 4-methyl-3-oxo-hexanoyl-ACP + acyl carrier protein + CO2 | cytosol | 2.3.1.41 | (SAG0316_RS120130 or SAG0316_RS118200) and SAG0316_RS118175 | -
3OAR4M6: 4-methyl-3-oxo-hexanoyl-ACPNADP+ oxidoreductase | 4-methyl-3-oxo-hexanoyl-ACP + H+ + NADPH ⇌ 4-methyl-3-hydroxy-hexanoyl-ACP + NADP+ | cytosol | 1.1.1.100 | SAG0316_RS120165 or SAG0316_RS118195 | -
3HAD4M6: 4-methyl-3-hydroxy-hexanoyl-ACP hydro-lyase | 4-methyl-3-hydroxy-hexanoyl-ACP → 4-methyl-trans-hex-2-enoyl-ACP + H2O | cytosol | 4.2.1.59 | - | -
EAR4M6: 4mthex2eACP[c][e]:nad[c]P+ oxidoreductase (A-specific) | 4-methyl-trans-hex-2-enoyl-ACP + H+ + NADPH → 4-methyl-hexanoyl-ACP + NADP+ | cytosol | 1.3.1.10 | - | -
3OAS4M6: 4-methyl-hexanoyl-ACPmalonyl-[acyl-carrier-protein] C-acyltransferase (decarboxylating) | 4-methyl-hexanoyl-ACP + H+ + Malonyl-[acyl-carrier protein] → 6-methyl-3-oxo-octanoyl-ACP + acyl carrier protein + CO2 | cytosol | 2.3.1.41 | SAG0316_RS118175 and (SAG0316_RS118200 or SAG0316_RS120130) | -
3OAR6M8: 6-methyl-3-oxo-octanoyl-ACPNADP+ oxidoreductase | 6-methyl-3-oxo-octanoyl-ACP + H+ + NADPH ⇌ 6-methyl-3-hydroxy-octanoyl-ACP + NADP+ | cytosol | 1.1.1.100 | SAG0316_RS120165 or SAG0316_RS118195 | -
3HAD6M8: 6-methyl-3-hydroxy-octanoyl-ACP hydro-lyase | 6-methyl-3-hydroxy-octanoyl-ACP → 6-methyl-trans-oct-2-enoyl-ACP + H2O | cytosol | 4.2.1.59 | - | -
EAR6M8x: 6-methyl-trans-oct-2-enoyl-ACPNAD+ oxidoreductase (A-specific) | 6-methyl-trans-oct-2-enoyl-ACP + H+ + NADH → 6-methyl-octanoyl-ACP + NAD+ | cytosol | 1.3.1.9 | - | -
3OAS6M8: 6-methyl-octanoyl-ACPmalonyl-[acyl-carrier-protein] C-acyltransferase (decarboxylating) | 6-methyl-octanoyl-ACP + H+ + Malonyl-[acyl-carrier protein] → 8-methyl-3-oxo-decanoyl-ACP + acyl carrier protein + CO2 | cytosol | 2.3.1.41 | SAG0316_RS118175 and (SAG0316_RS120130 or SAG0316_RS118200) | -
3OAR8M10: 8-methyl-3-oxo-decanoyl-ACPNADP+ oxidoreductase | 8-methyl-3-oxo-decanoyl-ACP + H+ + NADPH ⇌ 8-methyl-3-hydroxy-decanoyl-ACP + NADP+ | cytosol | 1.1.1.100 | SAG0316_RS120165 or SAG0316_RS118195 | -
3HAD8M10: 8-methyl-3-hydroxy-decanoyl-ACP hydro-lyase | 8-methyl-3-hydroxy-decanoyl-ACP → 8-methyl-trans-dec-2-enoyl-ACP + H2O | cytosol | 4.2.1.59 | - | -
EAR8M10x: 8-methyl-trans-dec-2-enoyl-ACPNAD+ oxidoreductase (A-specific) | 8-methyl-trans-dec-2-enoyl-ACP + H+ + NADH → 8-methyl-decanoyl-ACP + NAD+ | cytosol | 1.3.1.9 | - | -
3OAS8M10: 8-methyl-decanoyl-ACPmalonyl-[acyl-carrier-protein] C-acyltransferase (decarboxylating) | 8-methyl-decanoyl-ACP + H+ + Malonyl-[acyl-carrier protein] → 10-methyl-3-oxo-dodecanoyl-ACP + acyl carrier protein + CO2 | cytosol | 2.3.1.41 | SAG0316_RS118175 and (SAG0316_RS118200 or SAG0316_RS120130) | -
3OAR10M12: 10-methyl-3-oxo-dodecanoyl-ACPNADP+ oxidoreductase | 10-methyl-3-oxo-dodecanoyl-ACP + H+ + NADPH ⇌ 10-methyl-3-hydroxy-dodecanoyl-ACP + NADP+ | cytosol | 1.1.1.100 | SAG0316_RS120165 or SAG0316_RS118195 | -
3HAD10M12: 10-methyl-3-hydroxy-dodecanoyl-ACP hydro-lyase | 10-methyl-3-hydroxy-dodecanoyl-ACP → 10-methyl-trans-dodec-2-enoyl-ACP + H2O | cytosol | 4.2.1.59 | - | -
EAR10M12: 10mtddec2eACP[c][e]:nad[c]P+ oxidoreductase (A-specific) | 10-methyl-trans-dodec-2-enoyl-ACP + H+ + NADPH → 10-methyl-dodecanoyl-ACP + NADP+ | cytosol | 1.3.1.10 | - | -
3OAS10M12: 10-methyl-dodecanoyl-ACPmalonyl-[acyl-carrier-protein] C-acyltransferase (decarboxylating) | 10-methyl-dodecanoyl-ACP + H+ + Malonyl-[acyl-carrier protein] → 12-methyl-3-oxo-tetra-decanoyl-ACP + acyl carrier protein + CO2 | cytosol | 2.3.1.41 | (SAG0316_RS120130 or SAG0316_RS118200) and SAG0316_RS118175 | -
3OAR12M14: 12-methyl-3-oxo-tetra-decanoyl-ACPNADP+ oxidoreductase | 12-methyl-3-oxo-tetra-decanoyl-ACP + H+ + NADPH ⇌ 12-methyl-3-hydroxy-tetra-decanoyl-ACP + NADP+ | cytosol | 1.1.1.100 | SAG0316_RS120165 or SAG0316_RS118195 | -
3HAD12M14: 12-methyl-3-hydroxy-tetra-decanoyl-ACP hydro-lyase | 12-methyl-3-hydroxy-tetra-decanoyl-ACP → 12-methyl-trans-tetra-dec-2-enoyl-ACP + H2O | cytosol | 4.2.1.59 | - | -
EAR12M14x: 12-methyl-trans-tetra-dec-2-enoyl-ACPNAD+ oxidoreductase (A-specific) | 12-methyl-trans-tetra-dec-2-enoyl-ACP + H+ + NADH → 12-methyl-tetra-decanoyl-ACP + NAD+ | cytosol | 1.3.1.9 | - | -
3OAS12M14: 12-methyl-tetra-decanoyl-ACPmalonyl-[acyl-carrier-protein] C-acyltransferase (decarboxylating) | 12-methyl-tetra-decanoyl-ACP + H+ + Malonyl-[acyl-carrier protein] → 14-methyl-3-oxo-hexa-decanoyl-ACP + acyl carrier protein + CO2 | cytosol | 2.3.1.41 | (SAG0316_RS120130 or SAG0316_RS118200) and SAG0316_RS118175 | -
3OAR14M16: 14-methyl-3-oxo-hexa-decanoyl-ACPNADP+ oxidoreductase | 14-methyl-3-oxo-hexa-decanoyl-ACP + H+ + NADPH ⇌ 14-methyl-3-hydroxy-hexa-decanoyl-ACP + NADP+ | cytosol | 1.1.1.100 | SAG0316_RS118195 or SAG0316_RS120165 | -
3HAD14M16: 14-methyl-3-hydroxy-hexa-decanoyl-ACP hydro-lyase | 14-methyl-3-hydroxy-hexa-decanoyl-ACP → 14-methyl-trans-hexa-dec-2-enoyl-ACP + H2O | cytosol | 4.2.1.59 | - | -
EAR14M16: 14mtpalm2eACP[c][e]:nad[c]P+ oxidoreductase (A-specific) | 14-methyl-trans-hexa-dec-2-enoyl-ACP + H+ + NADPH → 14-methyl-hexa-decanoyl-ACP + NADP+ | cytosol | 1.3.1.10 | - | -
3OAS4M5: 4-methyl-pentanoyl-ACPmalonyl-[acyl-carrier-protein] C-acyltransferase (decarboxylating) | 4-methyl-pentanoyl-ACP + H+ + Malonyl-[acyl-carrier protein] → 6-methyl-3-oxo-heptanoyl-ACP + acyl carrier protein + CO2 | cytosol | 2.3.1.41 | (SAG0316_RS120130 or SAG0316_RS118200) and SAG0316_RS118175 | -
3OAR6M7: 6-methyl-3-oxo-heptanoyl-ACPNADP+ oxidoreductase | 6-methyl-3-oxo-heptanoyl-ACP + H+ + NADPH ⇌ 6-methyl-3-hydroxy-heptanoyl-ACP + NADP+ | cytosol | 1.1.1.100 | SAG0316_RS120165 or SAG0316_RS118195 | -
3OAS6M7: 6-methyl-heptanoyl-ACPmalonyl-[acyl-carrier-protein] C-acyltransferase (decarboxylating) | 6-methyl-heptanoyl-ACP + H+ + Malonyl-[acyl-carrier protein] → 8-methyl-3-oxo-nonanoyl-ACP + acyl carrier protein + CO2 | cytosol | 2.3.1.41 | SAG0316_RS118175 and (SAG0316_RS118200 or SAG0316_RS120130) | -
3OAR8M9: 8-methyl-3-oxo-nonanoyl-ACPNADP+ oxidoreductase | 8-methyl-3-oxo-nonanoyl-ACP + H+ + NADPH ⇌ 8-methyl-3-hydroxy-nonanoyl-ACP + NADP+ | cytosol | 1.1.1.100 | SAG0316_RS118195 or SAG0316_RS120165 | -
3OAS8M9: 8-methyl-nonanoyl-ACPmalonyl-[acyl-carrier-protein] C-acyltransferase (decarboxylating) | 8-methyl-nonanoyl-ACP + H+ + Malonyl-[acyl-carrier protein] → 10-methyl-3-oxo-undecanoyl-ACP + acyl carrier protein + CO2 | cytosol | 2.3.1.41 | (SAG0316_RS120130 or SAG0316_RS118200) and SAG0316_RS118175 | -
3OAR10M11: 10-methyl-3-oxo-undecanoyl-ACPNADP+ oxidoreductase | 10-methyl-3-oxo-undecanoyl-ACP + H+ + NADPH ⇌ 10-methyl-3-hydroxy-undecanoyl-ACP + NADP+ | cytosol | 1.1.1.100 | SAG0316_RS118195 or SAG0316_RS120165 | -
ECOAH12: 3-hydroxyacyl-CoA dehydratase (3-hydroxyisobutyryl-CoA) | 2-Methylprop-2-enoyl-CoA + H2O → (S)-3-Hydroxyisobutyryl-CoA | cytosol | 4.2.1.17 | WP_000667365.1 | -
ECOAH9: 2-Methylprop-2-enoyl-CoA (2-Methylbut-2-enoyl-CoA) | 2-methylcrotonoyl-CoA(4-) + H2O ⇌ (2S,3S)-3-hydroxy-2-methylbutanoyl-CoA(4-) | cytosol | 4.2.1.17 | WP_000667365.1 | -
HACD9: 3-hydroxyacyl-CoA dehydrogenase (2-Methylacetoacetyl-CoA) | (2S,3S)-3-hydroxy-2-methylbutanoyl-CoA(4-) + NAD+ ⇌ 2-methylacetoacetyl-CoA(4-) + H+ + NADH | cytosol | 1.1.1.35 | (unknown gene and SAG0316_RS117675) or SAG0316_RS117675 | -
FACOAL140i: Fatty-Acid- Coenzyme A Ligase (Tetradecanoate) | ATP + CoA + tetradecanoate (n-C14:0) → AMP + Diphosphate + Tetradecanoyl-CoA (n-C14:0CoA) | cytosol | 6.2.1.3 | QOR44_RS02590 [WP_000894050.1] or SAG0316_RS118685 | -
FACOAL160i: C160 Fatty Acid Activation | ATP + CoA + Hexadecanoate (n-C16:0) → AMP + Palmitoyl-CoA (n-C16:0CoA) + Diphosphate | cytosol | 6.2.1.3 | SAG0316_RS118685 or QOR44_RS02590 [WP_000894050.1] | -
FACOAL161: Fatty-Acid- Coenzyme A Ligase (Hexadecenoate) | ATP + CoA + Hexadecenoate (n-C16:1) ⇌ AMP + Hexadecenoyl-CoA (n-C16:1CoA) + Diphosphate | cytosol | - | SAG0316_RS118685 or QOR44_RS02590 [WP_000894050.1] | -
FACOAL180i: C180 Fatty Acid Activation | ATP + CoA + octadecanoate (n-C18:0) → AMP + Diphosphate + Stearoyl-CoA (n-C18:0CoA) | cytosol | 6.2.1.3 | SAG0316_RS118685 or QOR44_RS02590 [WP_000894050.1] | -
FACOAL181i: C181 Fatty Acid Activation | ATP + CoA + octadecenoate (n-C18:1) → AMP + Octadecenoyl-CoA (n-C18:1CoA) + Diphosphate | cytosol | 6.2.1.3 | SAG0316_RS118685 or QOR44_RS02590 [WP_000894050.1] | -
FACOALAI15: fatty-acid--CoA ligase (ANTEISO15) | ATP + CoA + Fatty acid (Anteiso-C15:0) ⇌ fa4coa,Anteiso-C15:0 CoA Anteisopentadecanoyl-CoA + AMP + Diphosphate | cytosol | 6.2.1.3 | QOR44_RS02590 [WP_000894050.1] or SAG0316_RS118685 | -
FACOALAI17: fatty-acid--CoA ligase (ANTEISO17) | ATP + CoA + Fatty acid (Anteiso-C17:0) ⇌ fa12coa,Anteiso-C17:0 CoA Anteisoheptadecanoyl-CoA + AMP + Diphosphate | cytosol | 6.2.1.3 | QOR44_RS02590 [WP_000894050.1] or SAG0316_RS118685 | -
FACOALI14: fatty-acid--CoA ligase (ISO14) | ATP + CoA + Fatty acid (Iso-C14:0) ⇌ AMP + fa1coa,Iso-C14:0 CoA Isotetradecanoyl-CoA + Diphosphate | cytosol | 6.2.1.3 | SAG0316_RS118685 or QOR44_RS02590 [WP_000894050.1] | -
FACOALI15: fatty-acid--CoA ligase (ISO15) | ATP + CoA + Fatty acid (Iso-C15:0) ⇌ AMP + fa3coa,Iso-C15:0 CoA Isopentadecanoyl-CoA + Diphosphate | cytosol | 6.2.1.3 | QOR44_RS02590 [WP_000894050.1] or SAG0316_RS118685 | -
FACOALI16: fatty-acid--CoA ligase (ISO16) | ATP + CoA + Fatty acid (iso-C16:0) ⇌ AMP + fa6coa,Iso-C16:0 CoA Isohexadecanoyl-CoA + Diphosphate | cytosol | 6.2.1.3 | QOR44_RS02590 [WP_000894050.1] or SAG0316_RS118685 | -
FACOALI17: fatty-acid--CoA ligase (ISO17) | ATP + CoA + Fatty acid (Iso-C17:0) ⇌ AMP + fa11coa, Iso-C17:0 CoA Isoheptadecanoyl-CoA + Diphosphate | cytosol | 6.2.1.3 | SAG0316_RS118685 or QOR44_RS02590 [WP_000894050.1] | -
HACD1: 3-hydroxyacyl-CoA dehydrogenase (acetoacetyl-CoA) | Acetoacetyl-CoA + H+ + NADH ⇌ (S)-3-hydroxybutanoyl-CoA(4-) + NAD+ | cytosol | 1.1.1.35 | (SAG0316_RS117675 and unknown gene) or SAG0316_RS117675 | -
ECOAH1: 3-hydroxyacyl-CoA dehydratase (3-hydroxybutanoyl-CoA) | (S)-3-hydroxybutanoyl-CoA(4-) ⇌ crotonoyl-CoA(4-) + H2O | cytosol | 4.2.1.17 | WP_000667365.1 | -
HACD2: 3-hydroxyacyl-CoA dehydrogenase (3-oxohexanoyl-CoA) | 3-Oxohexanoyl-CoA + H+ + NADH ⇌ (S)-3-Hydroxyhexanoyl-CoA + NAD+ | cytosol | 1.1.1.35 | (unknown gene and SAG0316_RS117675) or SAG0316_RS117675 | -
HACD3: 3-hydroxyacyl-CoA dehydrogenase (3-oxooctanoyl-CoA) | 3-Oxooctanoyl-CoA + H+ + NADH ⇌ (S)-3-Hydroxyoctanoyl-CoA + NAD+ | cytosol | 1.1.1.35 | (SAG0316_RS117675 and unknown gene) or SAG0316_RS117675 | -
ECOAH3: 3-hydroxyacyl-CoA dehydratase (3-hydroxyoctanoyl-CoA) | (S)-3-Hydroxyoctanoyl-CoA ⇌ H2O + trans-Oct-2-enoyl-CoA | cytosol | 4.2.1.17 | WP_000667365.1 | -
HACD4: 3-hydroxyacyl-CoA dehydrogenase (3-oxodecanoyl-CoA) | 3-Oxodecanoyl-CoA + H+ + NADH ⇌ (S)-3-Hydroxydecanoyl-CoA + NAD+ | cytosol | 1.1.1.35 | (SAG0316_RS117675 and unknown gene) or SAG0316_RS117675 | -
ECOAH4: 3-hydroxyacyl-CoA dehydratase (3-hydroxydecanoyl-CoA) | (S)-3-Hydroxydecanoyl-CoA ⇌ trans-Dec-2-enoyl-CoA + H2O | cytosol | 4.2.1.17 | WP_000667365.1 | -
HACD5: 3-hydroxyacyl-CoA dehydrogenase (3-oxododecanoyl-CoA) | 3-Oxododecanoyl-CoA + H+ + NADH ⇌ (S)-3-Hydroxydodecanoyl-CoA + NAD+ | cytosol | 1.1.1.35 | (SAG0316_RS117675 and unknown gene) or SAG0316_RS117675 | -
ECOAH5: 3-hydroxyacyl-CoA dehydratase (3-hydroxydodecanoyl-CoA) | (S)-3-Hydroxydodecanoyl-CoA ⇌ trans-Dodec-2-enoyl-CoA + H2O | cytosol | 4.2.1.17 | WP_000667365.1 | -
HACD6: 3-hydroxyacyl-CoA dehydrogenase (3-oxotetradecanoyl-CoA) | 3-Oxotetradecanoyl-CoA + H+ + NADH ⇌ (S)-3-Hydroxytetradecanoyl-CoA + NAD+ | cytosol | 1.1.1.35 | (SAG0316_RS117675 and unknown gene) or SAG0316_RS117675 | -
ECOAH6: 3-hydroxyacyl-CoA dehydratase (3-hydroxytetradecanoyl-CoA) | (S)-3-Hydroxytetradecanoyl-CoA ⇌ H2O + trans-Tetradec-2-enoyl-CoA | cytosol | 4.2.1.17 | WP_000667365.1 | -
HACD7: 3-hydroxyacyl-CoA dehydrogenase (3-oxohexadecanoyl-CoA) | 3-oxopalmitoyl-CoA(4-) + H+ + NADH ⇌ (S)-3-Hydroxyhexadecanoyl-CoA + NAD+ | cytosol | 1.1.1.35 | (SAG0316_RS117675 and unknown gene) or SAG0316_RS117675 | -
ECOAH7: 3-hydroxyacyl-CoA dehydratase (3-hydroxyhexadecanoyl-CoA) | (S)-3-Hydroxyhexadecanoyl-CoA ⇌ H2O + trans-Hexadec-2-enoyl-CoA | cytosol | 4.2.1.17 | WP_000667365.1 | -
HADPCOADH3: 3-hydroxyadipyl-CoA dehydrogenase (NADH) | (3S)-3-Hydroxyadipyl-CoA + NAD+ → H+ + NADH + 3-Oxoadipyl-CoA | cytosol | 1.1.1.35 | (SAG0316_RS117675 and unknown gene) or SAG0316_RS117675 | -
KAS14: beta-ketoacyl-ACP synthase | Acetyl-ACP + H+ + Malonyl-[acyl-carrier protein] → acyl carrier protein + Acetoacetyl-ACP + CO2 | cytosol | 2.3.1.41 | SAG0316_RS118175 and (SAG0316_RS118200 or SAG0316_RS120130) | -
3OAR40: 3-oxoacyl-[acyl-carrier-protein] reductase (n-C4:0) | Acetoacetyl-ACP + H+ + NADPH ⇌ (3R)-3-Hydroxyacyl-[acyl-carrier protein] + NADP+ | cytosol | 1.1.1.100 | SAG0316_RS120165 or SAG0316_RS118195 | -
3HAD40: 3-hydroxyacyl-[acyl-carrier-protein] dehydratase (n-C4:0) | (3R)-3-Hydroxyacyl-[acyl-carrier protein] → But-2-enoyl-[acyl-carrier protein] + H2O | cytosol | 4.2.1.59 | - | -
EAR40x: enoyl-[acyl-carrier-protein] reductase (NADH) (n-C4:0) | But-2-enoyl-[acyl-carrier protein] + H+ + NADH → Butyryl-ACP (n-C4:0ACP) + NAD+ | cytosol | 1.3.1.9 | - | -
3OAS60: 3-oxoacyl-[acyl-carrier-protein] synthase (n-C6:0) | Butyryl-ACP (n-C4:0ACP) + H+ + Malonyl-[acyl-carrier protein] → 3-Oxohexanoyl-[acyl-carrier protein] + acyl carrier protein + CO2 | cytosol | 2.3.1.41 | (SAG0316_RS120130 or SAG0316_RS118200) and SAG0316_RS118175 | -
3OAR60: 3-oxoacyl-[acyl-carrier-protein] reductase (n-C6:0) | 3-Oxohexanoyl-[acyl-carrier protein] + H+ + NADPH ⇌ (R)-3-Hydroxyhexanoyl-[acyl-carrier protein] + NADP+ | cytosol | 1.1.1.100 | SAG0316_RS120165 or SAG0316_RS118195 | -
3HAD60: 3-hydroxyacyl-[acyl-carrier-protein] dehydratase (n-C6:0) | (R)-3-Hydroxyhexanoyl-[acyl-carrier protein] → H2O + trans-Hex-2-enoyl-[acyl-carrier protein] | cytosol | 4.2.1.59 | - | -
EAR60x: enoyl-[acyl-carrier-protein] reductase (NADH) (n-C6:0) | H+ + NADH + trans-Hex-2-enoyl-[acyl-carrier protein] → Hexanoyl-ACP (n-C6:0ACP) + NAD+ | cytosol | 1.3.1.9 | - | -
3OAS80: 3-oxoacyl-[acyl-carrier-protein] synthase (n-C8:0) | H+ + Hexanoyl-ACP (n-C6:0ACP) + Malonyl-[acyl-carrier protein] → 3-Oxooctanoyl-[acyl-carrier protein] + acyl carrier protein + CO2 | cytosol | 2.3.1.41 | (SAG0316_RS120130 or SAG0316_RS118200) and SAG0316_RS118175 | -
3OAR80: 3-oxoacyl-[acyl-carrier-protein] reductase (n-C8:0) | 3-Oxooctanoyl-[acyl-carrier protein] + H+ + NADPH ⇌ (R)-3-Hydroxyoctanoyl-[acyl-carrier protein] + NADP+ | cytosol | 1.1.1.100 | SAG0316_RS118195 or SAG0316_RS120165 | -
3HAD80: 3-hydroxyacyl-[acyl-carrier-protein] dehydratase (n-C8:0) | (R)-3-Hydroxyoctanoyl-[acyl-carrier protein] → H2O + trans-Oct-2-enoyl-[acyl-carrier protein] | cytosol | 4.2.1.59 | - | -
EAR80x: enoyl-[acyl-carrier-protein] reductase (NADH) (n-C8:0) | H+ + NADH + trans-Oct-2-enoyl-[acyl-carrier protein] → NAD+ + Octanoyl-ACP (n-C8:0ACP) | cytosol | 1.3.1.9 | - | -
3OAS100: 3-oxoacyl-[acyl-carrier-protein] synthase (n-C10:0) | H+ + Malonyl-[acyl-carrier protein] + Octanoyl-ACP (n-C8:0ACP) → 3-Oxodecanoyl-[acyl-carrier protein] + acyl carrier protein + CO2 | cytosol | 2.3.1.41 | SAG0316_RS118175 and (SAG0316_RS118200 or SAG0316_RS120130) | -
3OAR100: 3-oxoacyl-[acyl-carrier-protein] reductase (n-C10:0) | 3-Oxodecanoyl-[acyl-carrier protein] + H+ + NADPH ⇌ (R)-3-Hydroxydecanoyl-[acyl-carrier protein] + NADP+ | cytosol | 1.1.1.100 | SAG0316_RS120165 or SAG0316_RS118195 | -
3HAD100: 3-hydroxyacyl-[acyl-carrier-protein] dehydratase (n-C10:0) | (R)-3-Hydroxydecanoyl-[acyl-carrier protein] → H2O + trans-Dec-2-enoyl-[acyl-carrier protein] | cytosol | 4.2.1.59 | - | -
EAR100x: enoyl-[acyl-carrier-protein] reductase (NADH) (n-C10:0) | H+ + NADH + trans-Dec-2-enoyl-[acyl-carrier protein] → Decanoyl-ACP (n-C10:0ACP) + NAD+ | cytosol | 1.3.1.9 | - | -
3OAS120: 3-oxoacyl-[acyl-carrier-protein] synthase (n-C12:0) | Decanoyl-ACP (n-C10:0ACP) + H+ + Malonyl-[acyl-carrier protein] → 3-Oxododecanoyl-[acyl-carrier protein] + acyl carrier protein + CO2 | cytosol | 2.3.1.41 | (SAG0316_RS118200 or SAG0316_RS120130) and SAG0316_RS118175 | -
3OAR120: 3-oxoacyl-[acyl-carrier-protein] reductase (n-C12:0) | 3-Oxododecanoyl-[acyl-carrier protein] + H+ + NADPH ⇌ (R)-3-Hydroxydodecanoyl-[acyl-carrier protein] + NADP+ | cytosol | 1.1.1.100 | SAG0316_RS120165 or SAG0316_RS118195 | -
3HAD120: 3-hydroxyacyl-[acyl-carrier-protein] dehydratase (n-C12:0) | (R)-3-Hydroxydodecanoyl-[acyl-carrier protein] → H2O + trans-Dodec-2-enoyl-[acyl-carrier protein] | cytosol | 4.2.1.59 | - | -
EAR120x: enoyl-[acyl-carrier-protein] reductase (NADH) (n-C12:0) | H+ + NADH + trans-Dodec-2-enoyl-[acyl-carrier protein] → Dodecanoyl-ACP (n-C12:0ACP) + NAD+ | cytosol | 1.3.1.9 | - | -
3OAS140: 3-oxoacyl-[acyl-carrier-protein] synthase (n-C14:0) | Dodecanoyl-ACP (n-C12:0ACP) + H+ + Malonyl-[acyl-carrier protein] → 3-Oxotetradecanoyl-[acyl-carrier protein] + acyl carrier protein + CO2 | cytosol | 2.3.1.41 | SAG0316_RS118175 and (SAG0316_RS118200 or SAG0316_RS120130) | -
3OAR140: 3-oxoacyl-[acyl-carrier-protein] reductase (n-C14:0) | 3-Oxotetradecanoyl-[acyl-carrier protein] + H+ + NADPH ⇌ (R)-3-Hydroxytetradecanoyl-[acyl-carrier protein] + NADP+ | cytosol | 1.1.1.100 | SAG0316_RS118195 or SAG0316_RS120165 | -
3HAD140: 3-hydroxyacyl-[acyl-carrier-protein] dehydratase (n-C14:0) | (R)-3-Hydroxytetradecanoyl-[acyl-carrier protein] → H2O + trans-Tetradec-2-enoyl-[acyl-carrier protein] | cytosol | 4.2.1.59 | - | -
EAR140x: enoyl-[acyl-carrier-protein] reductase (NADH) (n-C14:0) | H+ + NADH + trans-Tetradec-2-enoyl-[acyl-carrier protein] → Myristoyl-ACP (n-C14:0ACP) + NAD+ | cytosol | 1.3.1.9 | - | -
3OAS160: 3-oxoacyl-[acyl-carrier-protein] synthase (n-C16:0) | H+ + Malonyl-[acyl-carrier protein] + Myristoyl-ACP (n-C14:0ACP) → 3-Oxohexadecanoyl-[acyl-carrier protein] + acyl carrier protein + CO2 | cytosol | 2.3.1.41 | SAG0316_RS118175 and (SAG0316_RS120130 or SAG0316_RS118200) | -
3OAR160: 3-oxoacyl-[acyl-carrier-protein] reductase (n-C16:0) | 3-Oxohexadecanoyl-[acyl-carrier protein] + H+ + NADPH ⇌ R-3-hydroxypalmitoyl-[acyl-carrier protein] + NADP+ | cytosol | 1.1.1.100 | SAG0316_RS120165 or SAG0316_RS118195 | -
3HAD160: 3-hydroxyacyl-[acyl-carrier-protein] dehydratase (n-C16:0) | R-3-hydroxypalmitoyl-[acyl-carrier protein] → H2O + trans-Hexadec-2-enoyl-[acyl-carrier protein] | cytosol | 4.2.1.59 | - | -
EAR160x: enoyl-[acyl-carrier-protein] reductase (NADH) (n-C16:0) | H+ + NADH + trans-Hexadec-2-enoyl-[acyl-carrier protein] → NAD+ + Palmitoyl-ACP (n-C16:0ACP) | cytosol | 1.3.1.9 | - | -
3OAS180: 3-oxoacyl-[acyl-carrier-protein] synthase (n-C18:0) | H+ + Malonyl-[acyl-carrier protein] + Palmitoyl-ACP (n-C16:0ACP) → 3-Oxooctadecanoyl-[acyl-carrier protein] + acyl carrier protein + CO2 | cytosol | 2.3.1.41 | (SAG0316_RS118200 or SAG0316_RS120130) and SAG0316_RS118175 | -
3OAR180: 3-oxoacyl-[acyl-carrier-protein] reductase (n-C18:0) | 3-Oxooctadecanoyl-[acyl-carrier protein] + H+ + NADPH ⇌ (R)-3-Hydroxyoctadecanoyl-[acyl-carrier protein] + NADP+ | cytosol | 1.1.1.100 | SAG0316_RS120165 or SAG0316_RS118195 | -
3HAD180: 3-hydroxyacyl-[acyl-carrier-protein] dehydratase (n-C18:0) | (R)-3-Hydroxyoctadecanoyl-[acyl-carrier protein] → H2O + trans-octadec-2-enoyl-[acyl-carrier protein] | cytosol | 4.2.1.59 | - | -
EAR180x: enoyl-[acyl-carrier-protein] reductase (NADH) (n-C18:0) | H+ + NADH + trans-octadec-2-enoyl-[acyl-carrier protein] → NAD+ + Octadecanoyl-ACP (n-C18:0ACP) | cytosol | 1.3.1.9 | - | -

Genes: SAG0316_RS120165, SAG0316_RS118195, SAG0316_RS118175, SAG0316_RS118200, SAG0316_RS120130, WP_000667365.1, QOR44_RS02590, SAG0316_RS118685, SAG0316_RS117675